Metabolic pathways - Curtobacterium flaccumfaciens pv. flaccumfaciens P990 (part 4 of 6)
KEGG pathway cqf01100
Organism: Curtobacterium flaccumfaciens pv. flaccumfaciens P990 (Prokaryotes > Bacteria > Actinomycetota > Curtobacterium)
Projected from a reference pathway through KEGG orthologs, so not all of it need apply to this organism.

Further reactions:
5-Aminopentanoate <=> 5-Oxopentanoate. 5-Aminopentanoate + 2-Oxoglutarate <=> 5-Oxopentanoate + L-Glutamate (R02274, EC 2.6.1.48). Catalysed by 4-aminobutyrate aminotransferase / (S)-3-amino-2-methylpropionate transaminase / 5-aminovalerate transaminase: gabT.
5-Oxopentanoate <=> Glutarate. 5-Oxopentanoate + NAD+ + H2O <=> Glutarate + NADH + H+ (R02401, EC 1.2.1.20). Catalysed by succinate-semialdehyde dehydrogenase / glutarate-semialdehyde dehydrogenase: GBG65_00790, GBG65_06915, GBG65_06925.
Glutaryl-CoA <=> Crotonoyl-CoA. Glutaryl-CoA + Electron-transferring flavoprotein <=> Crotonoyl-CoA + Reduced electron-transferring flavoprotein + CO2 (R02488, EC 1.3.8.6). Catalysed by glutaryl-CoA dehydrogenase: GBG65_17880.
L-2-Aminoadipate <=> 2-Oxoadipate. L-2-Aminoadipate + 2-Oxoglutarate <=> 2-Oxoadipate + L-Glutamate (R01939, EC 2.6.1.39). Catalysed by 2-aminoadipate transaminase: GBG65_06725.
D-Glycerate <=> 2-Phospho-D-glycerate. D-Glycerate + ATP <=> 2-Phospho-D-glycerate + ADP (R08572, EC 2.7.1.165). Catalysed by glycerate 2-kinase: GBG65_09075.
2-Phosphoglycolate <=> Glycolate. 2-Phosphoglycolate + H2O <=> Glycolate + Orthophosphate (R01334, EC 3.1.3.18). Catalysed by phosphoglycolate phosphatase: GBG65_07225.
Glycolate + Oxygen <=> Glyoxylate + Hydrogen peroxide (R00475, EC 1.1.3.15). Catalysed by glycolate dehydrogenase FAD-linked subunit: GBG65_10650.
Glyoxylate + L-Glutamate <=> 2-Oxoglutarate + Glycine. Glycine + 2-Oxoglutarate <=> Glyoxylate + L-Glutamate (R00372, EC 2.6.1.-). Catalysed by 2-aminoadipate transaminase: GBG65_06725.
Glyoxylate <=> Glycine. L-Alanine + Glyoxylate <=> Pyruvate + Glycine (R00369, EC 2.6.1.-). Catalysed by 2-aminoadipate transaminase: GBG65_06725.
Malonyl-[acp] methyl ester <=> 3-Ketoglutaryl-[acp] methyl ester. Malonyl-[acp] methyl ester + Malonyl-[acyl-carrier protein] <=> 3-Ketoglutaryl-[acp] methyl ester + CO2 + Acyl-carrier protein (R10115, EC 2.3.1.179). Catalysed by 3-oxoacyl-[acyl-carrier-protein] synthase II: GBG65_15500, GBG65_17160.
3-Ketoglutaryl-[acp] methyl ester <=> 3-Hydroxyglutaryl-[acp] methyl ester. 3-Ketoglutaryl-[acp] methyl ester + NADPH + H+ <=> 3-Hydroxyglutaryl-[acp] methyl ester + NADP+ (R10116, EC 1.1.1.100). Catalysed by 3-oxoacyl-[acyl-carrier protein] reductase: GBG65_04975, GBG65_10145.
Glutaryl-[acp] methyl ester <=> 3-Ketopimeloyl-[acp] methyl ester. Glutaryl-[acp] methyl ester + Malonyl-[acyl-carrier protein] <=> 3-Ketopimeloyl-[acp] methyl ester + CO2 + Acyl-carrier protein (R10119, EC 2.3.1.179). Catalysed by 3-oxoacyl-[acyl-carrier-protein] synthase II: GBG65_15500, GBG65_17160.
3-Ketopimeloyl-[acp] methyl ester <=> 3-Hydroxypimeloyl-[acp] methyl ester. 3-Ketopimeloyl-[acp] methyl ester + NADPH + H+ <=> 3-Hydroxypimeloyl-[acp] methyl ester + NADP+ (R10120, EC 1.1.1.100). Catalysed by 3-oxoacyl-[acyl-carrier protein] reductase: GBG65_04975, GBG65_10145.
GTP <=> 2,5-Diamino-6-(5-phospho-D-ribosylamino)pyrimidin-4(3H)-one. GTP + 4 H2O <=> Formate + 2,5-Diamino-6-(5-phospho-D-ribosylamino)pyrimidin-4(3H)-one + 2 Orthophosphate (R00425, EC 3.5.4.25). Catalysed by GTP cyclohydrolase II: ribA (GBG65_00765).
2,5-Diamino-6-(5-phospho-D-ribosylamino)pyrimidin-4(3H)-one <=> 5-Amino-6-(5'-phosphoribosylamino)uracil. 2,5-Diamino-6-(5-phospho-D-ribosylamino)pyrimidin-4(3H)-one + H2O <=> 5-Amino-6-(5'-phosphoribosylamino)uracil + Ammonia (R03459, EC 3.5.4.26). Catalysed by diaminohydroxyphosphoribosylaminopyrimidine deaminase / 5-amino-6-(5-phosphoribosylamino)uracil reductase: ribD (GBG65_00760).
5-Amino-6-(5'-phosphoribosylamino)uracil <=> 5-Amino-6-(5'-phospho-D-ribitylamino)uracil. 5-Amino-6-(5'-phospho-D-ribitylamino)uracil + NADP+ <=> 5-Amino-6-(5'-phosphoribosylamino)uracil + NADPH + H+ (R03458, EC 1.1.1.193). Catalysed by diaminohydroxyphosphoribosylaminopyrimidine deaminase / 5-amino-6-(5-phosphoribosylamino)uracil reductase: ribD.
5-Amino-6-(1-D-ribitylamino)uracil + L-3,4-Dihydroxybutan-2-one 4-phosphate <=> 6,7-Dimethyl-8-(D-ribityl)lumazine. 5-Amino-6-(1-D-ribitylamino)uracil + L-3,4-Dihydroxybutan-2-one 4-phosphate <=> 6,7-Dimethyl-8-(D-ribityl)lumazine + 2 H2O + Orthophosphate (R04457, EC 2.5.1.78). Catalysed by 6,7-dimethyl-8-ribityllumazine synthase: GBG65_01485.
6,7-Dimethyl-8-(D-ribityl)lumazine <=> Riboflavin. 2 6,7-Dimethyl-8-(D-ribityl)lumazine <=> Riboflavin + 5-Amino-6-(1-D-ribitylamino)uracil (R00066, EC 2.5.1.9). Catalysed by riboflavin synthase: GBG65_01495.
Riboflavin <=> FMN. ATP + Riboflavin <=> ADP + FMN (R00549, EC 2.7.1.26). Catalysed by riboflavin kinase / FMN adenylyltransferase: GBG65_14745.
FMN <=> FAD. ATP + FMN <=> Diphosphate + FAD (R00161, EC 2.7.7.2). Catalysed by riboflavin kinase / FMN adenylyltransferase: GBG65_14745.
Thiamin monophosphate <=> Thiamin diphosphate. ATP + Thiamin monophosphate <=> ADP + Thiamin diphosphate (R00617, EC 2.7.4.16). Catalysed by thiamine-monophosphate kinase: thiL (GBG65_13815).
2-Methoxy-6-all-trans-polyprenyl-1,4-benzoquinol <=> 5-Methoxy-2-methyl-3-(all-trans-polyprenyl)benzene-1,4-diol. S-Adenosyl-L-methionine + 2-Methoxy-6-all-trans-polyprenyl-1,4-benzoquinol <=> S-Adenosyl-L-homocysteine + 5-Methoxy-2-methyl-3-(all-trans-polyprenyl)benzene-1,4-diol (R09737, EC 2.1.1.201). Catalysed by demethylmenaquinone methyltransferase / 2-methoxy-6-polyprenyl-1,4-benzoquinol methylase: GBG65_01270.
UDP-glucose <=> UDP-glucuronate. UDP-glucose + H2O + 2 NAD+ <=> UDP-glucuronate + 2 NADH + 2 H+ (R00286, EC 1.1.1.22). Catalysed by UDPglucose 6-dehydrogenase: GBG65_00530, GBG65_16535.
Xylitol <=> D-Xylulose. Xylitol + NAD+ <=> D-Xylulose + NADH + H+ (R01896, EC 1.1.1.14). Catalysed by L-iditol 2-dehydrogenase: GBG65_10895.
D-Xylulose <=> D-Xylulose 5-phosphate. ATP + D-Xylulose <=> ADP + D-Xylulose 5-phosphate (R01639, EC 2.7.1.17). Catalysed by xylulokinase: GBG65_02065, xylB (GBG65_10860).
trans-Cinnamate <=> cis-3-(3-Carboxyethenyl)-3,5-cyclohexadiene-1,2-diol. trans-Cinnamate + Oxygen + NADH + H+ <=> cis-3-(3-Carboxyethenyl)-3,5-cyclohexadiene-1,2-diol + NAD+ (R06783, EC 1.14.12.19). Catalysed by 3-phenylpropionate/trans-cinnamate dioxygenase ferredoxin component: GBG65_15185.
(3S)-3-Hydroxyadipyl-CoA <=> 3-Oxoadipyl-CoA. (3S)-3-Hydroxyadipyl-CoA + NAD+ <=> 3-Oxoadipyl-CoA + NADH + H+ (R06941, EC 1.1.1.157). Catalysed by 3-hydroxybutyryl-CoA dehydrogenase: GBG65_07040.
3-Oxoadipyl-CoA <=> Succinyl-CoA. Succinyl-CoA + Acetyl-CoA <=> CoA + 3-Oxoadipyl-CoA (R00829, EC 2.3.1.16). Catalysed by acetyl-CoA acyltransferase: GBG65_16400.
(Z)-But-2-ene-1,2,3-tricarboxylate <=> (2S,3R)-3-Hydroxybutane-1,2,3-tricarboxylate. (2S,3R)-3-Hydroxybutane-1,2,3-tricarboxylate <=> (Z)-But-2-ene-1,2,3-tricarboxylate + H2O (R04425, EC 4.2.1.99). Catalysed by aconitate hydratase A / 2-methylisocitrate dehydratase: acnA.
Oxaloacetate <=> L-Aspartate. L-Aspartate + 2-Oxoglutarate <=> Oxaloacetate + L-Glutamate (R00355, EC 2.6.1.1). Catalysed by aspartate aminotransferase: GBG65_01190.
(6Z,9Z,12Z,15Z,18Z,21Z)-Tetracosahexaenoyl-CoA => (2E,6Z,9Z,12Z,15Z,18Z,21Z)-Tetracosaheptaenoyl-CoA. (6Z,9Z,12Z,15Z,18Z,21Z)-Tetracosahexaenoyl-CoA + Oxygen <=> (2E,6Z,9Z,12Z,15Z,18Z,21Z)-Tetracosaheptaenoyl-CoA + Hydrogen peroxide (R07934, EC 1.3.3.6). Catalysed by acyl-CoA oxidase: GBG65_16040.
(6Z,9Z,12Z,15Z,18Z)-Tetracosapentaenoyl-CoA => (2E,6Z,9Z,12Z,15Z,18Z)-Tetracosahexaenoyl-CoA. (6Z,9Z,12Z,15Z,18Z)-Tetracosapentaenoyl-CoA + Oxygen <=> (2E,6Z,9Z,12Z,15Z,18Z)-Tetracosahexaenoyl-CoA + Hydrogen peroxide (R07950, EC 1.3.3.6). Catalysed by acyl-CoA oxidase: GBG65_16040.
Anthraniloyl-CoA <=> 2-Methylquinolin-4-ol. Anthraniloyl-CoA + 2 Malonyl-CoA <=> 2-Methylquinolin-4-ol + 3 CO2 + 3 CoA (R12049, EC 2.3.1.-). Catalysed by acyl carrier protein: GBG65_20710.
Indoleglycerol phosphate <=> Indole. Indoleglycerol phosphate <=> Indole + D-Glyceraldehyde 3-phosphate (R02340, EC 4.2.1.20). Catalysed by tryptophan synthase alpha chain: GBG65_14950; tryptophan synthase beta chain: trpB.
Acetate <=> Acetyl-CoA. ATP + Acetate + CoA <=> AMP + Diphosphate + Acetyl-CoA (R00235, EC 6.2.1.1). Catalysed by acetyl-CoA synthetase: acs (GBG65_00870), GBG65_13445.
L-Gulonate <=> L-Gulono-1,4-lactone. L-Gulono-1,4-lactone + H2O <=> L-Gulonate (R02933, EC 3.1.1.17). Catalysed by gluconolactonase: GBG65_08350.
2-Oxo-3-hydroxy-4-phosphobutanoate <=> O-Phospho-4-hydroxy-L-threonine. O-Phospho-4-hydroxy-L-threonine + 2-Oxoglutarate <=> 2-Oxo-3-hydroxy-4-phosphobutanoate + L-Glutamate (R05085, EC 2.6.1.52). Catalysed by phosphoserine aminotransferase: GBG65_04445.
L-Lysine <=> Cadaverine. L-Lysine <=> Cadaverine + CO2 (R00462, EC 4.1.1.18). Catalysed by lysine decarboxylase: GBG65_05120.
Thiamin monophosphate <=> Thiamine. Thiamin monophosphate + H2O <=> Thiamine + Orthophosphate (R02135, EC 3.1.3.100). Catalysed by ribosome biogenesis GTPase / thiamine phosphate phosphatase: rsgA (GBG65_14165).
(S)-Allantoin <=> Allantoate. (S)-Allantoin + H2O <=> Allantoate (R02425, EC 3.5.2.5). Catalysed by allantoinase: allB (GBG65_01860).
L-Threonine <=> 2-Oxobutanoate. L-Threonine <=> 2-Oxobutanoate + Ammonia (R00996, EC 4.3.1.19). Catalysed by threonine dehydratase: GBG65_11095.
(Gal)1 (GlcNAc)2 (S)1 <=> (Gal)1 (GlcNAc)1 (S)1. G13074 + H2O <=> G01391 + N-Acetyl-D-glucosamine (R07809, EC 3.2.1.52). Catalysed by hexosaminidase: GBG65_03845, GBG65_09550.
(Gal)1 (GlcNAc)2 (S)2 <=> (Gal)1 (GlcNAc)1 (S)1. G13073 + H2O <=> G01391 + N-Acetyl-D-glucosamine 6-sulfate (R07810, EC 3.2.1.52). Catalysed by hexosaminidase: GBG65_03845, GBG65_09550.
S-Adenosyl-L-homocysteine <=> S-Ribosyl-L-homocysteine. S-Adenosyl-L-homocysteine + H2O <=> S-Ribosyl-L-homocysteine + Adenine (R00194, EC 3.2.2.9). Catalysed by adenosylhomocysteine nucleosidase: mtnN.
N-Acetyl-D-mannosamine 6-phosphate <=> N-Acetylneuraminate 9-phosphate. N-Acetylneuraminate 9-phosphate + Orthophosphate <=> N-Acetyl-D-mannosamine 6-phosphate + Phosphoenolpyruvate + H2O (R04435, EC 2.5.1.56). Catalysed by N-acetylneuraminate synthase: GBG65_12140.
6-Amino-6-deoxyfutalosine <=> Futalosine. 6-Amino-6-deoxyfutalosine + H2O <=> Futalosine + Ammonia (R10695, EC 3.5.4.40). Catalysed by aminodeoxyfutalosine deaminase: GBG65_04330.
Very-long-chain acyl-CoA <=> Very-long-chain alpha-carboxyacyl-CoA. ATP + Very-long-chain acyl-CoA + HCO3- <=> ADP + Orthophosphate + Very-long-chain alpha-carboxyacyl-CoA (R13256, EC 6.4.1.-). Catalysed by acetyl-CoA/propionyl-CoA/long-chain acyl-CoA carboxylase, biotin carboxylase, biotin carboxyl carrier protein: GBG65_00585; propionyl-CoA/long-chain acyl-CoA carboxylase carboxyl transferase subunit: GBG65_00545; acyl-CoA carboxylase epsilon subunit: GBG65_00550.
L-Arginine <=> L-Ornithine + Urea. L-Arginine + H2O <=> L-Ornithine + Urea (R00551, EC 3.5.3.1). Catalysed by arginase: GBG65_14390.
Propanoyl-CoA <=> Propenoyl-CoA. Propanoyl-CoA + Oxygen <=> Propenoyl-CoA + Hydrogen peroxide (R12356, EC 1.3.3.6). Catalysed by acyl-CoA oxidase: GBG65_16040.
3-Oxopropanoate <=> Acetyl-CoA. 3-Oxopropanoate + CoA + NAD+ <=> Acetyl-CoA + CO2 + NADH + H+ (R00705, EC 1.2.1.18, 1.2.1.27). Catalysed by malonate-semialdehyde dehydrogenase (acetylating) / methylmalonate-semialdehyde dehydrogenase: GBG65_11260.
3-Oxopropanoate <=> Acetyl-CoA. 3-Oxopropanoate + CoA + NADP+ <=> Acetyl-CoA + CO2 + NADPH + H+ (R00706, EC 1.2.1.18). Catalysed by malonate-semialdehyde dehydrogenase (acetylating) / methylmalonate-semialdehyde dehydrogenase: GBG65_11260.
O-Phospho-L-homoserine <=> L-Threonine. O-Phospho-L-homoserine + H2O <=> L-Threonine + Orthophosphate (R01466, EC 4.2.3.1). Catalysed by threonine synthase: GBG65_14490.
Cyclohexane-1-carboxylate <=> Cyclohexane-1-carbonyl-CoA. Cyclohexane-1-carboxylate + CoA + ATP <=> Cyclohexane-1-carbonyl-CoA + AMP + Diphosphate (R05620, EC 6.2.1.-). Catalysed by cyclohexanecarboxylate-CoA ligase: aroA (GBG65_13895).
Ascorbate <=> L-Ascorbate 6-phosphate. Protein N(pi)-phospho-L-histidine + Ascorbate <=> Protein histidine + L-Ascorbate 6-phosphate (R07671, EC 2.7.1.194). Catalysed by ascorbate PTS system EIIB component: GBG65_00605.
L-Ribulose 5-phosphate <=> D-Xylulose 5-phosphate (R05850, EC 5.1.3.4). Catalysed by L-ribulose-5-phosphate 4-epimerase: GBG65_19405.
D-Galacturonate <=> D-Tagaturonate (R01983, EC 5.3.1.12). Catalysed by glucuronate isomerase: uxaC.
GTP <=> (8S)-3',8-Cyclo-7,8-dihydroguanosine 5'-triphosphate. GTP + S-Adenosyl-L-methionine + Reduced acceptor <=> (8S)-3',8-Cyclo-7,8-dihydroguanosine 5'-triphosphate + 5'-Deoxyadenosine + L-Methionine + Acceptor (R09394, EC 4.1.99.22). Catalysed by GTP 3',8-cyclase: moaA (GBG65_02980).
Precursor Z <=> Molybdopterin. Precursor Z + 2 Thiocarboxy-[sulfur-carrier protein] <=> Molybdopterin + 2 Sulfur-carrier protein (R09395, EC 2.8.1.12). Catalysed by molybdopterin synthase catalytic subunit: GBG65_10535.
Adenylated molybdopterin <=> Molybdoenzyme molybdenum cofactor. Adenylated molybdopterin + Molybdate <=> Molybdoenzyme molybdenum cofactor + AMP + H2O (R09735, EC 2.10.1.1). Catalysed by molybdopterin molybdotransferase: GBG65_10520.
L-Glutamate + L-Cysteine <=> gamma-L-Glutamyl-L-cysteine. ATP + L-Glutamate + L-Cysteine <=> ADP + Orthophosphate + gamma-L-Glutamyl-L-cysteine (R00894, EC 6.3.2.2). Catalysed by glutamate---cysteine ligase / carboxylate-amine ligase: GBG65_13890.
UDP-2-acetamido-3-amino-2,3-dideoxy-alpha-D-glucuronate <=> UDP-2,3-diacetamido-2,3-dideoxy-alpha-D-glucuronate. Acetyl-CoA + UDP-2-acetamido-3-amino-2,3-dideoxy-alpha-D-glucuronate <=> CoA + UDP-2,3-diacetamido-2,3-dideoxy-alpha-D-glucuronate (R10100, EC 2.3.1.201). Catalysed by UDP-2-acetamido-3-amino-2,3-dideoxy-glucuronate N-acetyltransferase: GBG65_09310.
Decaprenol phosphate + UDP-N-acetyl-D-glucosamine <=> GlcNAc-pyrophosphoryldecaprenol. UDP-N-acetyl-D-glucosamine + Decaprenol phosphate <=> UMP + GlcNAc-pyrophosphoryldecaprenol (R12075, EC 2.7.8.35). Catalysed by UDP-GlcNAc:undecaprenyl-phosphate/decaprenyl-phosphate GlcNAc-1-phosphate transferase: GBG65_14530.
GlcNAc-pyrophosphoryldecaprenol + dTDP-L-rhamnose <=> Rhamnosyl-N-acetyl-glucosaminyl-decaprenyl diphosphate. dTDP-L-rhamnose + GlcNAc-pyrophosphoryldecaprenol <=> dTDP + Rhamnosyl-N-acetyl-glucosaminyl-decaprenyl diphosphate (R12077, EC 2.4.1.289). Catalysed by N-acetylglucosaminyl-diphospho-decaprenol L-rhamnosyltransferase: GBG65_00385.
1D-myo-Inositol 3-phosphate <=> myo-Inositol. 1D-myo-Inositol 3-phosphate + H2O <=> myo-Inositol + Orthophosphate (R01187, EC 3.1.3.25). Catalysed by myo-inositol-1(or 4)-monophosphatase: GBG65_01235, GBG65_16950.
Sulfite <=> Hydrogen sulfide. Hydrogen sulfide + 3 NADP+ + 3 H2O <=> Sulfite + 3 NADPH + 3 H+ (R00858, EC 1.8.1.2). Catalysed by sulfite reductase (NADPH) flavoprotein alpha-component: GBG65_03285.
1-Acyl-sn-glycerol 3-phosphate <=> Phosphatidate. Phosphatidate + CoA <=> 1-Acyl-sn-glycerol 3-phosphate + Acyl-CoA (R02241, EC 2.3.1.51). Catalysed by 1-acyl-sn-glycerol-3-phosphate acyltransferase: GBG65_10390, GBG65_13795, GBG65_17680.
Phosphatidate <=> CDP-diacylglycerol. CTP + Phosphatidate <=> Diphosphate + CDP-diacylglycerol (R01799, EC 2.7.7.41). Catalysed by phosphatidate cytidylyltransferase: GBG65_14020.
L-Arogenate <=> L-Phenylalanine. L-Arogenate <=> L-Phenylalanine + H2O + CO2 (R00691, EC 4.2.1.51). Catalysed by prephenate dehydratase: pheA.
N-Acetyl-D-mannosamine <=> N-Acetylneuraminate. N-Acetylneuraminate + Orthophosphate <=> N-Acetyl-D-mannosamine + Phosphoenolpyruvate + H2O (R01804, EC 2.5.1.56). Catalysed by N-acetylneuraminate synthase: GBG65_12140.
Betaine aldehyde <=> Betaine. Betaine aldehyde + NAD+ + H2O <=> Betaine + NADH + 2 H+ (R02565, EC 1.2.1.8). Catalysed by betaine-aldehyde dehydrogenase: GBG65_06975.
Betaine aldehyde <=> Betaine. Betaine aldehyde + NADP+ + H2O <=> Betaine + NADPH + 2 H+ (R02566, EC 1.2.1.8). Catalysed by betaine-aldehyde dehydrogenase: GBG65_06975.
Starch <=> D-Glucose 1-phosphate. Starch + Orthophosphate <=> Amylose + D-Glucose 1-phosphate (R02111, EC 2.4.1.1). Catalysed by glycogen debranching enzyme: GBG65_14075.
D-Glucose 1-phosphate <=> D-Glucose 6-phosphate (R08639, EC 5.4.2.2). Catalysed by phosphoglucomutase: GBG65_10470.
Hexadecanoic acid <=> Palmitoyl-CoA. ATP + Hexadecanoic acid + CoA <=> AMP + Palmitoyl-CoA + Diphosphate (R01280, EC 6.2.1.3). Catalysed by long-chain-fatty-acid---CoA ligase: GBG65_03215, GBG65_11965, GBG65_17690.
D-Ribose 5-phosphate <=> 5-Phospho-alpha-D-ribose 1-diphosphate. ATP + D-Ribose 5-phosphate <=> AMP + 5-Phospho-alpha-D-ribose 1-diphosphate (R01049, EC 2.7.6.1). Catalysed by ribose-phosphate pyrophosphokinase: GBG65_10910.
D-Ribose 5-phosphate + D-Glyceraldehyde 3-phosphate + L-Glutamine <=> Pyridoxal phosphate. D-Ribose 5-phosphate + D-Glyceraldehyde 3-phosphate + L-Glutamine <=> Pyridoxal phosphate + L-Glutamate + 3 H2O + Orthophosphate (R10089, EC 4.3.3.6). Catalysed by pyridoxal 5'-phosphate synthase pdxS subunit: pdxS (GBG65_15655); pyridoxal 5'-phosphate synthase pdxT subunit: pdxT (GBG65_15650).
2-Oxoadipate <=> Glutaryl-CoA. 2-Oxoadipate + CoA + NAD+ <=> Glutaryl-CoA + CO2 + NADH + H+ (R01933, EC 1.2.1.-). Catalysed by dihydrolipoyl dehydrogenase: lpdA.
Cadaverine <=> N-Hydroxycadaverine. Cadaverine + FADH2 + Oxygen <=> N-Hydroxycadaverine + FAD + H2O (R13598, EC 1.14.13.-). Catalysed by putrescine/cadaverine/1,3-diaminopropane N-hydroxylase: GBG65_05115.
Malonyl-[acyl-carrier protein] + Hexadecanoyl-[acp] <=> 3-Oxostearoyl-[acp]. Hexadecanoyl-[acp] + Malonyl-[acyl-carrier protein] <=> 3-Oxostearoyl-[acp] + Acyl-carrier protein + CO2 (R07762, EC 2.3.1.179). Catalysed by 3-oxoacyl-[acyl-carrier-protein] synthase II: GBG65_15500, GBG65_17160.
3-Oxostearoyl-[acp] <=> (3R)-3-Hydroxyoctadecanoyl-[acyl-carrier protein]. 3-Oxostearoyl-[acp] + NADPH + H+ <=> (3R)-3-Hydroxyoctadecanoyl-[acyl-carrier protein] + NADP+ (R07763, EC 1.1.1.100). Catalysed by 3-oxoacyl-[acyl-carrier protein] reductase: GBG65_04975, GBG65_10145.
Octanoic acid <=> [Lipoyl-carrier protein E2]-N6-octanoyl-L-lysine. ATP + Octanoic acid + Lipoyl-carrier protein E2 <=> [Lipoyl-carrier protein E2]-N6-octanoyl-L-lysine + AMP + Diphosphate (R12429, EC 6.3.1.20). Catalysed by lipoate---protein ligase: GBG65_10445.
Retinol <=> Retinal. Retinol + NAD+ <=> Retinal + NADH + H+ (R02124, EC 1.1.1.1). Catalysed by alcohol dehydrogenase, propanol-preferring: GBG65_08445, GBG65_15480.
CoA <=> Acyl-carrier protein. CoA + Apo-[acyl-carrier protein] <=> Adenosine 3',5'-bisphosphate + Acyl-carrier protein (R01625, EC 2.7.8.7). Catalysed by holo-[acyl-carrier protein] synthase: GBG65_05330, GBG65_17100.
Acetoacetyl-CoA <=> (S)-3-Hydroxybutanoyl-CoA. (S)-3-Hydroxybutanoyl-CoA + NADP+ <=> Acetoacetyl-CoA + NADPH + H+ (R01976, EC 1.1.1.157). Catalysed by 3-hydroxybutyryl-CoA dehydrogenase: GBG65_07040.
3-Oxopropanoate <=> beta-Alanine. beta-Alanine + 2-Oxoglutarate <=> 3-Oxopropanoate + L-Glutamate (R00908, EC 2.6.1.19). Catalysed by 4-aminobutyrate aminotransferase / (S)-3-amino-2-methylpropionate transaminase / 5-aminovalerate transaminase: gabT.
Propanoyl-CoA <=> Propanoyl phosphate. Propanoyl-CoA + Orthophosphate <=> Propanoyl phosphate + CoA (R00921, EC 2.3.1.8). Catalysed by phosphate acetyltransferase: pta.
Propanoyl-CoA <=> 2-Methylacetoacetyl-CoA. Propanoyl-CoA + Acetyl-CoA <=> CoA + 2-Methylacetoacetyl-CoA (R00927, EC 2.3.1.16). Catalysed by acetyl-CoA acyltransferase: GBG65_16400.
Propanoyl-CoA <=> Enzyme N6-(S-propyldihydrolipoyl)lysine. Propanoyl-CoA + Enzyme N6-(dihydrolipoyl)lysine <=> CoA + Enzyme N6-(S-propyldihydrolipoyl)lysine (R10998, EC 2.3.1.168). Catalysed by 2-oxoisovalerate dehydrogenase E2 component (dihydrolipoyl transacylase): GBG65_08915.
Fumarate <=> L-Aspartate. L-Aspartate <=> Fumarate + Ammonia (R00490, EC 4.3.1.1). Catalysed by aspartate ammonia-lyase: GBG65_12700.
L-Glutamate <=> L-Glutamine. L-Glutamine + H2O <=> L-Glutamate + Ammonia (R00256, EC 3.5.1.2, 6.3.5.5). Catalysed by carbamoyl-phosphate synthase large subunit: carB; carbamoyl-phosphate synthase small subunit: carA; phosphoribosylformylglycinamidine synthase subunit PurQ / glutaminase: purQ.
L-Glutamate <=> D-Glutamate (R00260, EC 5.1.1.3). Catalysed by glutamate racemase: GBG65_11780.
2-Oxoglutarate <=> L-Glutamate. 2 L-Glutamate + NADP+ <=> L-Glutamine + 2-Oxoglutarate + NADPH + H+ (R00114, EC 1.4.1.13). Catalysed by glutamate synthase (NADPH) large chain: GBG65_03280, gltB; glutamate synthase (NADPH) small chain: GBG65_14965.
L-Glutamate <=> (S)-1-Pyrroline-5-carboxylate. (S)-1-Pyrroline-5-carboxylate + NAD+ + 2 H2O <=> L-Glutamate + NADH + H+ (R00707, EC 1.2.1.88). Catalysed by RHH-type transcriptional regulator, proline utilization regulon repressor / proline dehydrogenase / delta 1-pyrroline-5-carboxylate dehydrogenase: GBG65_07500, GBG65_17900.
(4R)-4-Hydroxy-2-oxoglutarate <=> L-erythro-4-Hydroxyglutamate. L-erythro-4-Hydroxyglutamate + 2-Oxoglutarate <=> (4R)-4-Hydroxy-2-oxoglutarate + L-Glutamate (R05052, EC 2.6.1.1). Catalysed by aspartate aminotransferase: GBG65_01190.
L-erythro-4-Hydroxyglutamate <=> L-1-Pyrroline-3-hydroxy-5-carboxylate. L-1-Pyrroline-3-hydroxy-5-carboxylate + NAD+ + 2 H2O <=> L-erythro-4-Hydroxyglutamate + NADH + H+ (R04444, EC 1.2.1.88). Catalysed by RHH-type transcriptional regulator, proline utilization regulon repressor / proline dehydrogenase / delta 1-pyrroline-5-carboxylate dehydrogenase: GBG65_07500, GBG65_17900.
L-erythro-4-Hydroxyglutamate <=> L-1-Pyrroline-3-hydroxy-5-carboxylate. L-1-Pyrroline-3-hydroxy-5-carboxylate + NADP+ + 2 H2O <=> L-erythro-4-Hydroxyglutamate + NADPH + H+ (R04445, EC 1.2.1.88). Catalysed by RHH-type transcriptional regulator, proline utilization regulon repressor / proline dehydrogenase / delta 1-pyrroline-5-carboxylate dehydrogenase: GBG65_07500, GBG65_17900.
L-erythro-4-Hydroxyglutamate <=> L-4-Hydroxyglutamate semialdehyde. L-erythro-4-Hydroxyglutamate + NADH + H+ <=> L-4-Hydroxyglutamate semialdehyde + NAD+ + H2O (R05051, EC 1.2.1.88). Catalysed by RHH-type transcriptional regulator, proline utilization regulon repressor / proline dehydrogenase / delta 1-pyrroline-5-carboxylate dehydrogenase: GBG65_07500, GBG65_17900.
Glyoxylate <=> Glycolate. Glycolate + Acceptor <=> Glyoxylate + Reduced acceptor (R00476, EC 1.1.99.14). Catalysed by glycolate dehydrogenase FAD-linked subunit: GBG65_10650.
Glycine <=> L-Threonine. L-Threonine <=> Glycine + Acetaldehyde (R00751, EC 4.1.2.48). Catalysed by threonine aldolase: GBG65_03755.
Acetate <=> Acetyl adenylate. ATP + Acetate <=> Diphosphate + Acetyl adenylate (R00316, EC 6.2.1.1). Catalysed by acetyl-CoA synthetase: acs, GBG65_13445.
Acetyl adenylate <=> Acetyl-CoA. Acetyl adenylate + CoA <=> AMP + Acetyl-CoA (R00236, EC 6.2.1.1). Catalysed by acetyl-CoA synthetase: acs, GBG65_13445.
Acetaldehyde <=> Acetate. Acetaldehyde + NADP+ + H2O <=> Acetate + NADPH + H+ (R00711, EC 1.2.1.-). Catalysed by aldehyde dehydrogenase: GBG65_14985.
Acetyl phosphate <=> Acetate. Acetyl phosphate + H2O <=> Acetate + Orthophosphate (R00317, EC 3.6.1.7). Catalysed by acylphosphatase: GBG65_01635.
Pyruvate <=> Acetyl-CoA. Pyruvate + CoA + NAD+ <=> Acetyl-CoA + CO2 + NADH + H+ (R00209, EC 1.2.1.104). Catalysed by pyruvate dehydrogenase E1 component: aceE (GBG65_17140); dihydrolipoyl dehydrogenase: lpdA; pyruvate dehydrogenase E2 component (dihydrolipoyllysine-residue acetyltransferase): sucB (GBG65_16510).
Pyruvate <=> L-Cysteine. L-Cysteine + H2O <=> Hydrogen sulfide + Pyruvate + Ammonia (R00782, EC 4.4.1.13). Catalysed by cysteine-S-conjugate beta-lyase: GBG65_04845, GBG65_11370.
L-Cystine <=> Thiocysteine. L-Cystine + H2O <=> Pyruvate + Ammonia + Thiocysteine (R02408, EC 4.4.1.13). Catalysed by cysteine-S-conjugate beta-lyase: GBG65_04845, GBG65_11370.
L-Cysteate <=> 3-Sulfopyruvate. L-Cysteate + 2-Oxoglutarate <=> 3-Sulfopyruvate + L-Glutamate (R02433, EC 2.6.1.1). Catalysed by aspartate aminotransferase: GBG65_01190.
D-Alanine <=> D-Alanyl-D-alanine. ATP + 2 D-Alanine <=> ADP + Orthophosphate + D-Alanyl-D-alanine (R01150, EC 6.3.2.4). Catalysed by D-alanine-D-alanine ligase: GBG65_06730, GBG65_13805.
Pyruvate <=> Mercaptopyruvate. Mercaptopyruvate + Thioredoxin <=> Hydrogen sulfide + Pyruvate + Thioredoxin disulfide (R03105, EC 2.8.1.2). Catalysed by thiosulfate/3-mercaptopyruvate sulfurtransferase: GBG65_03110, GBG65_16335.
Pyruvate <=> Acetate. Pyruvate + Ubiquinone + H2O <=> Acetate + Ubiquinol + CO2 (R03145, EC 1.2.5.1). Catalysed by pyruvate dehydrogenase (quinone): poxB (GBG65_08255).
3-Sulfinylpyruvate <=> 3-Sulfino-L-alanine. 3-Sulfino-L-alanine + 2-Oxoglutarate <=> 3-Sulfinylpyruvate + L-Glutamate (R02619, EC 2.6.1.1). Catalysed by aspartate aminotransferase: GBG65_01190.
L-Cysteine + [Enzyme]-cysteine <=> [Enzyme]-S-sulfanylcysteine. [Enzyme]-cysteine + L-Cysteine <=> [Enzyme]-S-sulfanylcysteine + L-Alanine (R07460, EC 2.8.1.7). Catalysed by cysteine desulfurase: GBG65_01610, GBG65_14080.
Mercaptopyruvate <=> L-Cysteine. L-Cysteine + 2-Oxoglutarate <=> Mercaptopyruvate + Glutamate (R00896, EC 2.6.1.1). Catalysed by aspartate aminotransferase: GBG65_01190.
Phosphoenolpyruvate <=> Pyruvate. Nucleoside triphosphate + Pyruvate <=> NDP + Phosphoenolpyruvate (R02320, EC 2.7.1.40). Catalysed by pyruvate kinase: pyk.
Oxaloacetate <=> L-Aspartate. L-Aspartate + H2O + Oxygen <=> Oxaloacetate + Ammonia + Hydrogen peroxide (R00357, EC 1.4.3.16). Catalysed by L-aspartate oxidase: GBG65_01620.
2-Oxoglutarate <=> Succinyl-CoA. 2-Oxoglutarate + CoA + NAD+ <=> Succinyl-CoA + CO2 + NADH + H+ (R08549, EC 1.2.1.105). Catalysed by dihydrolipoyl dehydrogenase: lpdA; multifunctional 2-oxoglutarate metabolism enzyme: GBG65_14190.
D-Glutamate <=> D-Glutamine. D-Glutamine + H2O <=> D-Glutamate + Ammonia (R01579, EC 3.5.1.2). Catalysed by phosphoribosylformylglycinamidine synthase subunit PurQ / glutaminase: purQ.
Succinate semialdehyde <=> 2,4-Dihydroxyhept-2-enedioate. Succinate semialdehyde + Pyruvate <=> 2,4-Dihydroxyhept-2-enedioate (R01647, EC 4.1.2.52). Catalysed by 4-hydroxy-2-oxoheptanedioate aldolase: GBG65_15925.
2-Hydroxy-6-oxoocta-2,4,7-trienoate <=> 3-Vinylcatechol. 3-Vinylcatechol + Oxygen <=> 2-Hydroxy-6-oxoocta-2,4,7-trienoate (R05404, EC 1.13.11.2). Catalysed by catechol 2,3-dioxygenase: GBG65_10140.
2-Methylpropanoyl-CoA <=> 2-Methylprop-2-enoyl-CoA. 2-Methylpropanoyl-CoA + Acceptor <=> 2-Methylprop-2-enoyl-CoA + Reduced acceptor (R02661, EC 1.3.8.7). Catalysed by acyl-CoA dehydrogenase: GBG65_17110.
(S)-3-Hydroxyisobutyrate <=> (S)-Methylmalonate semialdehyde. (S)-3-Hydroxyisobutyrate + NAD+ <=> (S)-Methylmalonate semialdehyde + NADH + H+ (R05066, EC 1.1.1.31). Catalysed by 3-hydroxyisobutyrate dehydrogenase: GBG65_10405.
(S)-Methylmalonate semialdehyde <=> Propanoyl-CoA. (S)-Methylmalonate semialdehyde + CoA + NAD+ <=> Propanoyl-CoA + CO2 + NADH + H+ (R00935, EC 1.2.1.27). Catalysed by malonate-semialdehyde dehydrogenase (acetylating) / methylmalonate-semialdehyde dehydrogenase: GBG65_11260.
(S)-Methylmalonate semialdehyde <=> L-3-Aminoisobutanoate. L-3-Aminoisobutanoate + 2-Oxoglutarate <=> (S)-Methylmalonate semialdehyde + L-Glutamate (R04188, EC 2.6.1.22). Catalysed by 4-aminobutyrate aminotransferase / (S)-3-amino-2-methylpropionate transaminase / 5-aminovalerate transaminase: gabT.
2-Methylpropanoyl-CoA <=> [Dihydrolipoyllysine-residue (2-methylpropanoyl)transferase] S-(2-methylpropanoyl)dihydrolipoyllysine. 2-Methylpropanoyl-CoA + Enzyme N6-(dihydrolipoyl)lysine <=> CoA + [Dihydrolipoyllysine-residue (2-methylpropanoyl)transferase] S-(2-methylpropanoyl)dihydrolipoyllysine (R02662, EC 2.3.1.168). Catalysed by 2-oxoisovalerate dehydrogenase E2 component (dihydrolipoyl transacylase): GBG65_08915.
2-Phenylacetamide <=> Phenylacetic acid. 2-Phenylacetamide + H2O <=> Phenylacetic acid + Ammonia (R02540, EC 3.5.1.4). Catalysed by amidase: GBG65_11360, GBG65_14335, GBG65_15295.
3-Fumarylpyruvate <=> Fumarate + Pyruvate. 3-Fumarylpyruvate + H2O <=> Fumarate + Pyruvate (R01085, EC 3.7.1.20). Catalysed by fumarylpyruvate hydrolase: GBG65_08715.
Mandelonitrile <=> Prunasin. Prunasin + H2O <=> Mandelonitrile + D-Glucose (R02558, EC 3.2.1.21). Catalysed by beta-glucosidase: GBG65_03975; beta-glucosidase: GBG65_09295.
Prunasin <=> Amygdalin. Prunasin + D-Glucose <=> Amygdalin + H2O (R02985, EC 3.2.1.21). Catalysed by beta-glucosidase: GBG65_03975; beta-glucosidase: GBG65_09295.
Isoquercitrin <=> Rutin. Rutin + H2O <=> Isoquercitrin + beta-L-Rhamnose (R13063, EC 3.2.1.40). Catalysed by alpha-L-rhamnosidase: GBG65_02145.
Quercetin <=> Isoquercitrin. Isoquercitrin + H2O <=> Quercetin + beta-D-Glucose (R13065, EC 3.2.1.21). Catalysed by beta-glucosidase: GBG65_03975; beta-glucosidase: GBG65_09295.
Itaconate <=> Itaconyl-CoA. ATP + Itaconate + CoA <=> ADP + Orthophosphate + Itaconyl-CoA (R02404, EC 6.2.1.5). Catalysed by succinyl-CoA synthetase alpha subunit: sucD; succinyl-CoA synthetase beta subunit: sucC.
2-Deoxy-5-keto-D-gluconic acid 6-phosphate <=> 2-Deoxy-5-keto-D-gluconic acid. 2-Deoxy-5-keto-D-gluconic acid + ATP <=> 2-Deoxy-5-keto-D-gluconic acid 6-phosphate + ADP (R05661, EC 2.7.1.92). Catalysed by 5-dehydro-2-deoxygluconokinase: iolC (GBG65_11250).
D-Fructose 6-phosphate <=> D-Fructose 1,6-bisphosphate. Diphosphate + D-Fructose 6-phosphate <=> Orthophosphate + D-Fructose 1,6-bisphosphate (R00764, EC 2.7.1.90). Catalysed by ATP-dependent phosphofructokinase / diphosphate-dependent phosphofructokinase: GBG65_07445.
GTP <=> Guanosine 3'-diphosphate 5'-triphosphate. ATP + GTP <=> AMP + Guanosine 3'-diphosphate 5'-triphosphate (R00429, EC 2.7.6.5). Catalysed by GTP diphosphokinase / guanosine-3',5'-bis(diphosphate) 3'-diphosphatase: GBG65_15605.
Guanosine 3'-diphosphate 5'-triphosphate <=> Guanosine 3',5'-bis(diphosphate). Guanosine 3'-diphosphate 5'-triphosphate + H2O <=> Guanosine 3',5'-bis(diphosphate) + Orthophosphate (R03409, EC 3.6.1.11, 3.6.1.40). Catalysed by exopolyphosphatase / guanosine-5'-triphosphate,3'-diphosphate pyrophosphatase: GBG65_08675.
Guanosine 3',5'-bis(diphosphate) <=> GDP. Guanosine 3',5'-bis(diphosphate) + H2O <=> GDP + Diphosphate (R00336, EC 3.1.7.2). Catalysed by GTP diphosphokinase / guanosine-3',5'-bis(diphosphate) 3'-diphosphatase: GBG65_15605.
GDP <=> GTP. GTP + Pyruvate <=> GDP + Phosphoenolpyruvate (R00430, EC 2.7.1.40). Catalysed by pyruvate kinase: pyk.
Guanine <=> GMP. GMP + Diphosphate <=> Guanine + 5-Phospho-alpha-D-ribose 1-diphosphate (R01229, EC 2.4.2.8). Catalysed by hypoxanthine phosphoribosyltransferase: hpt (GBG65_07615).
